Alanine and aspartate metabolism in Streptococcus agalactiae MRI Z1 204
Subsystem of AGORA2 Streptococcus agalactiae MRI Z1 204, a genome-scale metabolic model of Streptococcus agalactiae MRI Z1 204, version 2.01. It holds 8 reactions and 8 genes.

1. Alanine Racemase (ALAR), EC 5.1.1.1
   L-alanine <=> D-alanine  (cytosol)
   Genes: 1154841.3.1943.peg

2. D-alanine--D-alanine ligase (EC 6.3.2.4) (ALAALA)
   2 D-alanine + ATP => ADP + D-Alanyl-D-alanine + H+ + phosphate  (cytosol)

3. N-Acetyl-L-Aspartate Amidohydrolase (NACASPAH), EC 3.5.1.15
   N-acetyl-L-aspartate(2-) + H2O => Acetate + L-aspartate  (cytosol)
   Genes: SAG0117_RS0109860

4. argininosuccinate synthase, reversible (ARGSSr), EC 6.3.4.5
   L-aspartate + ATP + L-citrulline <=> AMP + N(omega)-(L-Arginino)succinate + H+ + Diphosphate  (cytosol)
   Genes: 1154841.3.1524_23.peg

5. Argininosuccinate Lyase (ARGSL), EC 4.3.2.1
   N(omega)-(L-Arginino)succinate <=> L-arginine + Fumarate  (cytosol)
   Genes: 1154841.3.1523_26.peg or 1154841.3.600_25.peg

6. asparagine synthetase (ASNS2), EC 6.3.1.1
   L-aspartate + ATP + Ammonium => AMP + L-asparagine + H+ + Diphosphate  (cytosol)
   Genes: 1154841.3.1267.peg

7. L-Asparagine Amidohydrolase / Cyanoamino Acid Metabolism / Nitrogen Metabolism Ec:3.5.1.1 Ec:3.5.1.38 (r0127)
   L-asparagine + H2O => L-aspartate + Ammonium  (cytosol)
   Genes: 1154841.3.1938_15.peg

8. Aspartate Transaminase (ASPTA), EC 2.6.1.1
   2-Oxoglutarate + L-aspartate <=> L-glutamate + Oxaloacetate  (cytosol)
   Genes: 1154841.3.1194.peg